AGORA2 Enterococcus faecium EnGen0312: Thiamine metabolism
Organism: Enterococcus faecium EnGen0312
7 reactions and 14 genes.

reaction | equation | compartment | EC | gene rule | PMID
tRNA uracil 4-sulfurtransferase | Adenylyl-[ThiS protein] + S-sulfanylcysteine-[IscS protein] + NADPH <=> AMP + HS-[IscS protein] + NADP+ + Thiocarboxy-[ThiS protein] | cytosol | - | 1158652.3.1892_15.peg | -
thiazole phosphate synthesis | ATP + L-cysteine + 1-deoxy-D-xylulose 5-phosphate + L-tyrosine => 4-Hydroxy-benzyl alcohol + 4-Methyl-5-(2-phosphoethyl)-thiazole + L-alanine + AMP + CO2 + H2O + H+ + Diphosphate | cytosol | - | unknown genes and (UKQ_RS06295 or E6A31_RS02355 [WP_002295158.1] or E6A31_RS02475 [WP_002287683.1] or WP_002348630.1 or E6A31_RS02360 [WP_002286736.1] or UKQ_RS08450) and unknown gene | -
Thiamin Pyrophosphokinase (Ec 2.7.6.2) | ATP + Thiamin => AMP + H+ + Thiamine diphosphate | cytosol | 2.7.6.2 | UKQ_RS13975 | -
thiaminase | H2O + Thiamin => 4-Amino-5-hydroxymethyl-2-methylpyrimidine + 4-Methyl-5-(2-hydroxyethyl)-thiazole + H+ | cytosol | 3.5.99.2 | UKQ_RS09725 or nagB [WP_002287787.1] | -
hydroxymethylpyrimidine kinase (ATP) | 4-Amino-5-hydroxymethyl-2-methylpyrimidine + ATP => 4-Amino-2-methyl-5-phosphomethylpyrimidine + ADP + H+ | cytosol | 2.7.1.49 | UKQ_RS18980 | -
phosphomethylpyrimidine kinase | 4-Amino-2-methyl-5-phosphomethylpyrimidine + ATP => 2-Methyl-4-amino-5-hydroxymethylpyrimidine diphosphate + ADP | cytosol | 2.7.4.7 | 1158652.3.1526_18.peg | -
thiamine-phosphate kinase | ATP + Thiamin monophosphate => ADP + Thiamine diphosphate | cytosol | 2.7.4.16 | E6A31_RS01105 [WP_002288233.1] or UKQ_RS15910 | -

Genes: UKQ_RS18980, 1158652.3.1526_18.peg, 1158652.3.1892_15.peg, UKQ_RS06295, E6A31_RS02355, E6A31_RS02475, WP_002348630.1, E6A31_RS02360, UKQ_RS08450, UKQ_RS13975, UKQ_RS09725, nagB, E6A31_RS01105, UKQ_RS15910